Cardiolipin Biosynthesis CL(i-12:0/14:0/a-21:0/25:0) (SMP0231114)

Organism: Homo sapiens
Category: Metabolite Pathway / Metabolic

Reactions among these elements:
1. Dihydroxyacetone phosphate + NADH => Glycerol 3-phosphate + NAD; catalyst: Glycerol-3-phosphate dehydrogenase [NAD(+)], cytoplasmic (GPD1)
2. Isododecanoyl-CoA + Glycerol 3-phosphate => Coenzyme A + LysoPA(i-12:0/0:0); catalyst: Glycerol-3-phosphate acyltransferase (GPAM)

Proteins:
Glycerol-3-phosphate dehydrogenase [NAD(+)], cytoplasmic (GPD1, P21695); 1-Acyl-sn-glycerol-3-phosphate acyltransferase epsilon (AGPAT5, Q9NUQ2); Phosphatidate cytidylyltransferase 2 (CDS2, O95674); CDP-diacylglycerol--glycerol-3-phosphate 3-phosphatidyltransferase, mitochondrial (PGS1, Q32NB8); Phosphatidylglycerophosphatase and protein-tyrosine phosphatase 1 (PTPMT1, Q8WUK0); Cardiolipin synthase (CRLS1, Q9UJA2)

Metabolites:
Cytidine monophosphate; Cytidine triphosphate; Dihydroxyacetone phosphate; Glycerol 3-phosphate; Isododecanoyl-CoA; LysoPA(i-12:0/0:0); NAD; NADH; PG(16:0/16:0); Tetradecanoyl-CoA 

Summary:
Cardiolipin (CL) is an important component of the inner mitochondrial membrane where it constitutes about 20% of the total lipid composition. It is essential for the optimal function of numerous enzymes that are involved in mitochondrial energy metabolism (Wikipedia). Cardiolipin biosynthesis occurs mainly in the mitochondria, but there also exists an alternative synthesis route for CDP-diacylglycerol that takes place in the endoplasmic reticulum. This second route may supplement this pathway. All membrane-localized enzymes are coloured dark green in the image. First, dihydroxyacetone phosphate (or glycerone phosphate) from glycolysis is used by the cytosolic enzyme glycerol-3-phosphate dehydrogenase [NAD(+)] to synthesize sn-glycerol 3-phosphate. Second, the mitochondrial outer membrane enzyme glycerol-3-phosphate acyltransferase esterifies an acyl-group to the sn-1 position of sn-glycerol 3-phosphate to form 1-acyl-sn-glycerol 3-phosphate (lysophosphatidic acid or LPA). Third, the enzyme 1-acyl-sn-glycerol-3-phosphate acyltransferase converts LPA into phosphatidic acid (PA or 1,2-diacyl-sn-glycerol 3-phosphate) by esterifying an acyl-group to the sn-2 position of the glycerol backbone. PA is then transferred to the inner mitochondrial membrane to continue cardiolipin synthesis. Fourth, magnesium-dependent phosphatidate cytidylyltransferase catalyzes the conversion of PA into CDP-diacylglycerol. Fifth, CDP-diacylglycerol--glycerol-3-phosphate 3-phosphatidyltransferase synthesizes phosphatidylglycerophosphate (PGP). Sixth, phosphatidylglycerophosphatase and protein-tyrosine phosphatase dephosphorylates PGP to form phosphatidylglycerol (PG). Last, cardiolipin synthase catalyzes the synthesis of cardiolipin by transferring a phosphatidyl group from a second CDP-diacylglycerol to PG. It requires a divalent metal cation cofactor.

References:
PMID 16678169, PMID 21173190, PMID 22409430, PMID 16460752, PMID 24549054, PMID 7772607, PMID 14702039, PMID 17974005